Vitamin A metabolism in Streptococcus agalactiae FSL S3 137
Subsystem of AGORA2 Streptococcus agalactiae FSL S3 137, a genome-scale metabolic model of Streptococcus agalactiae FSL S3 137, version 2.01. It holds 4 reactions and 6 genes.

- NAD+ + All-trans-Retinol ⇌ H+ + NADH + All-trans-Retinal in the cytosol. Retinol Dehydrogenase (All-Trans) (EC 1.1.1.1, 1.1.1.105), encoded by SAG0043_RS118525 or SAG0043_RS118520 or QOR44_RS07990.
- All-trans-Retinol ⇌ 11-cis-retinol in the cytosol. Retinol Isomerase (11-Cis) (EC 5.2.1.7), encoded by tpiA.
- Palmitoyl-CoA (n-C16:0CoA) + 11-cis-retinol ⇌ 11-Cis-Retinyl-Palmitate + CoA in the cytosol. Long-Chain-Alcohol O-Fatty-Acyltransferase (EC 2.3.1.75, 2.3.1.76, 2.3.1.135), encoded by WP_032455489.1 or SAG0043_RS120150.
- Acyl coenzyme A + All-trans-Retinol ⇌ Retinyl Ester + CoA + H+ in the cytosol. Acyl-CoA:retinol O-acyltransferase, encoded by WP_032455489.1 or SAG0043_RS120150.

Genes: WP_032455489.1, SAG0043_RS120150, SAG0043_RS118525, SAG0043_RS118520, QOR44_RS07990, tpiA